Selenocompound metabolism in Campylobacter jejuni subsp. jejuni NCTC 11168-BN148
Subsystem of Path2Models BMID000000142796, a genome-scale metabolic model of Campylobacter jejuni subsp. jejuni NCTC 11168-BN148. It holds 8 reactions and 8 genes.
The model assigns no subsystems; reactions are grouped by the KEGG pathway of their KEGG reaction, so a group may be only a fragment of its pathway. Arrows are two-way because the pipeline did not curate directions.

- 2 H(+) + 3 H2O + 3 NADP(+) + hydrogen selenide <=> 5 H(+) + selenous acid + 3 NADPH in the intracellular. Hydrogen selenide:NADP+ oxidoreductase (EC 1.8.1.2, 1.8.1.9), encoded by BN148_0146c or BN148_0559.
- H2O + ATP + hydrogen selenide <=> H(+) + selenophosphate + AMP + phosphate in the intracellular. ATP:selenide, water phosphotransferase (EC 2.7.9.3), encoded by BN148_1504c.
- H(+) + phosphate + L-selenocysteinyl-tRNA(Sec) <=> selenophosphate + L-seryl-tRNA(Sec) in the intracellular. selenophosphate:L-seryl-tRNASec selenium transferase (EC 2.9.1.1), encoded by BN148_1378.
- 2 H(+) + selenic acid + ATP <=> 2 H(+) + diphosphate(3-) + adenosine 5'-phosphoselenate in the intracellular. ATP:selenate adenylyltransferase (EC 2.7.7.4), encoded by BN148_1609.
- diphosphate(3-) + AMP + Sem-tRNA(Met) <=> L-selenomethionine + ATP + tRNA(Met) in the intracellular. Selenomethionine:tRNAMet ligase (AMP-forming) (EC 6.1.1.10), encoded by BN148_0838c.
- 5 H(+) + L-selenomethionine + tetrahydropteroyltri-L-glutamate(4-) <=> 5 H(+) + selenohomocysteine + 5-methyltetrahydropteroyltri-L-glutamate(4-) in the intracellular. 5-methyltetrahydropteroyltri-L-glutamate:L-selenohomocysteine Se-methyltransferase (EC 2.1.1.13, 2.1.1.14), encoded by BN148_1201.
- 2 H(+) + NH4(+) + pyruvate + selenohomocysteine <=> 2 H(+) + L-selenocystathionine + H2O in the intracellular. Selenocystathionine L-homocysteine-lyase (deaminating) (EC 4.4.1.8), encoded by BN148_1393.
- 2 H2O + 2 NADP(+) + methylselenol <=> 2 H(+) + Methylselenic acid + 2 NADPH in the intracellular. methaneselenol:NADP+ oxidoreductase (EC 1.8.1.9), encoded by BN148_0146c or BN148_0559.

Genes: BN148_0146c, BN148_0559, BN148_1504c, BN148_0838c, BN148_1609, BN148_1378, BN148_1393, BN148_1201